Alanine, aspartate and glutamate metabolism in Chlamydia trachomatis L1/115
Subsystem of Path2Models BMID000000142398, a genome-scale metabolic model of Chlamydia trachomatis L1/115. It holds 4 reactions and 3 genes.
The model assigns no subsystems; reactions are grouped by the KEGG pathway of their KEGG reaction, so a group may be only a fragment of its pathway. Arrows are two-way because the pipeline did not curate directions.

- L-glutamine zwitterion + beta-D-fructofuranose 6-phosphate(2-) <=> 2-ammonio-2-deoxy-D-glucopyranose 6-phosphate(1-) + L-glutamate in the intracellular. L-glutamine:D-fructose-6-phosphate isomerase (deaminating) (EC 2.6.1.16), encoded by L1115_00868 or MetaCyc_GJU4_869_MONOMER.
- oxaloacetate + L-glutamate <=> 2-oxoglutarate + L-aspartate(1-) in the intracellular. L-Aspartate:2-oxoglutarate aminotransferase (EC 2.6.1.1), encoded by MetaCyc_GJU4_672_MONOMER.
- H(+) + IMP(2-) + L-aspartate(1-) + GTP <=> 2 H(+) + GDP(2-) + N(6)-(1,2-dicarboxylatoethyl)-AMP(4-) + phosphate in the intracellular. IMP:L-aspartate ligase (GDP-forming) (EC 6.3.4.4), no gene assigned.
- AMP + fumarate(2-) <=> N(6)-(1,2-dicarboxylatoethyl)-AMP(4-) in the intracellular. N6-(1,2-dicarboxyethyl)AMP AMP-lyase (fumarate-forming) (EC 4.3.2.2), no gene assigned.

Genes: L1115_00868, MetaCyc_GJU4_869_MONOMER, MetaCyc_GJU4_672_MONOMER